# Cardiolipin Biosynthesis CL(i-12:0/a-21:0/i-24:0/a-17:0)[rac] (PW438165)

Organism: Mus musculus
Category: Metabolic
Propagated by homology from PW376079

## Summary
Cardiolipin (CL) is an important component of the inner mitochondrial membrane where it constitutes about 20% of the total lipid composition. It is essential for the optimal function of numerous enzymes that are involved in mitochondrial energy metabolism (Wikipedia). Cardiolipin biosynthesis occurs mainly in the mitochondria, but there also exists an alternative synthesis route for CDP-diacylglycerol that takes place in the endoplasmic reticulum. This second route may supplement this pathway. All membrane-localized enzymes are coloured dark green in the image. First, dihydroxyacetone phosphate (or glycerone phosphate) from glycolysis is used by the cytosolic enzyme glycerol-3-phosphate dehydrogenase [NAD(+)] to synthesize sn-glycerol 3-phosphate. Second, the mitochondrial outer membrane enzyme glycerol-3-phosphate acyltransferase esterifies an acyl-group to the sn-1 position of sn-glycerol 3-phosphate to form 1-acyl-sn-glycerol 3-phosphate (lysophosphatidic acid or LPA). Third, the enzyme 1-acyl-sn-glycerol-3-phosphate acyltransferase converts LPA into phosphatidic acid (PA or 1,2-diacyl-sn-glycerol 3-phosphate) by esterifying an acyl-group to the sn-2 position of the glycerol backbone. PA is then transferred to the inner mitochondrial membrane to continue cardiolipin synthesis. Fourth, magnesium-dependent phosphatidate cytidylyltransferase catalyzes the conversion of PA into CDP-diacylglycerol. Fifth, CDP-diacylglycerol--glycerol-3-phosphate 3-phosphatidyltransferase synthesizes phosphatidylglycerophosphate (PGP). Sixth, phosphatidylglycerophosphatase and protein-tyrosine phosphatase dephosphorylates PGP to form phosphatidylglycerol (PG). Last, cardiolipin synthase catalyzes the synthesis of cardiolipin by transferring a phosphatidyl group from a second CDP-diacylglycerol to PG. It requires a divalent metal cation cofactor.

## Proteins
Glycerol-3-phosphate dehydrogenase [NAD(+)], cytoplasmic (Gpd1, P13707); Glycerol-3-phosphate dehydrogenase [NAD(+)], cytoplasmic (Gpd1, Q5DTS5); 1-Acyl-sn-glycerol-3-phosphate acyltransferase epsilon (Agpat5, Q9D1E8); 1-acyl-sn-glycerol-3-phosphate acyltransferase epsilon (Agpat5, Q8CGN6); Phosphatidate cytidylyltransferase 2 (Cds2, Q99L43); Phosphatidate cytidylyltransferase 2 (Cds2, Q6NSU1); CDP-diacylglycerol--glycerol-3-phosphate 3-phosphatidyltransferase, mitochondrial (Pgs1, Q8BHF7); CDP-diacylglycerol--glycerol-3-phosphate 3-phosphatidyltransferase, mitochondrial (Pgs1, Q8R4R7); Phosphatidylglycerophosphatase and protein-tyrosine phosphatase 1 (Ptpmt1, Q66GT5); Phosphatidylglycerophosphatase and protein-tyrosine phosphatase 1 (Ptpmt1, Q9D622); Glycerol-3-phosphate acyltransferase; Cardiolipin synthase

## Genes in the diagram
Gpam, Crls1

## Metabolites
Anteisoheneicosanoyl-CoA; CDP-DG(i-12:0/a-21:0); CDP-DG(i-24:0/a-17:0); Coenzyme A; Cytidine monophosphate; Cytidine triphosphate; Dihydroxyacetone phosphate; Glycerol 3-phosphate; Hydrogen Ion; Isododecanoyl-CoA; LysoPA(i-12:0/0:0); NAD; NADH; PA(i-12:0/a-21:0); PG(16:0/16:0); PGP(i-12:0/a-21:0); Phosphate; Pyrophosphate; Water

## Reactions among these elements
1. Dihydroxyacetone phosphate + NADH => Glycerol 3-phosphate + NAD; enzyme: Glycerol-3-phosphate dehydrogenase [NAD(+)], cytoplasmic (Gpd1)
2. Isododecanoyl-CoA + Glycerol 3-phosphate => Coenzyme A + LysoPA(i-12:0/0:0); enzyme: Glycerol-3-phosphate acyltransferase
3. LysoPA(i-12:0/0:0) + Anteisoheneicosanoyl-CoA => PA(i-12:0/a-21:0) + Coenzyme A; enzyme: 1-Acyl-sn-glycerol-3-phosphate acyltransferase epsilon
4. Cytidine triphosphate + PA(i-12:0/a-21:0) => Pyrophosphate + CDP-DG(i-12:0/a-21:0); enzyme: Phosphatidate cytidylyltransferase 2
5. CDP-DG(i-12:0/a-21:0) + Glycerol 3-phosphate => PGP(i-12:0/a-21:0) + Cytidine monophosphate; enzyme: CDP-diacylglycerol--glycerol-3-phosphate 3-phosphatidyltransferase, mitochondrial